A KEGG organism pathway
Organism: Corynebacterium diphtheriae HC01 (Prokaryotes > Bacteria > Actinomycetota > Corynebacterium)
Projected from a reference pathway through KEGG orthologs, so not all of it need apply to this organism.

Reaction sequence 1:
1. D-Fructose 6-phosphate <=> D-Mannose 6-phosphate. D-Mannose 6-phosphate <=> D-Fructose 6-phosphate (R00772, EC 5.3.1.8). Catalysed by mannose-6-phosphate isomerase: manA (CDHC01_0626).
2. D-Mannose 6-phosphate <=> D-Mannose 1-phosphate (R01818, EC 5.4.2.8). Catalysed by phosphomannomutase: pmmB (CDHC01_0227), pmmA (CDHC01_0624).
3. D-Mannose 1-phosphate => GDP-mannose. GTP + D-Mannose 1-phosphate <=> Diphosphate + GDP-mannose (R00885, EC 2.7.7.13). Catalysed by mannose-1-phosphate guanylyltransferase: CDHC01_0620.

Further reactions:
  D-Fructose 6-phosphate => D-Fructose 1,6-bisphosphate. ATP + D-Fructose 6-phosphate <=> ADP + D-Fructose 1,6-bisphosphate (R00756, EC 2.7.1.11). Catalysed by ATP-dependent phosphofructokinase / diphosphate-dependent phosphofructokinase: pfkA (CDHC01_0998).
  D-Fructose 1,6-bisphosphate => D-Fructose 6-phosphate. D-Fructose 1,6-bisphosphate + H2O <=> D-Fructose 6-phosphate + Orthophosphate (R00762, EC 3.1.3.11). Catalysed by fructose-1,6-bisphosphatase II: fbp (CDHC01_0845).
  D-Fructose 6-phosphate <=> D-Fructose 1,6-bisphosphate. Diphosphate + D-Fructose 6-phosphate <=> Orthophosphate + D-Fructose 1,6-bisphosphate (R00764, EC 2.7.1.90). Catalysed by ATP-dependent phosphofructokinase / diphosphate-dependent phosphofructokinase: pfkA.
  D-Fructose 1,6-bisphosphate <=> D-Glyceraldehyde 3-phosphate. D-Fructose 1,6-bisphosphate <=> Glycerone phosphate + D-Glyceraldehyde 3-phosphate (R01068, EC 4.1.2.13). Catalysed by fructose-bisphosphate aldolase, class II: fda (CDHC01_1986).
  D-Glyceraldehyde 3-phosphate <=> Glycerone phosphate (R01015, EC 5.3.1.1). Catalysed by triosephosphate isomerase (TIM): tpi (CDHC01_1236).
  D-Fructose 1-phosphate <=> Glycerone phosphate + D-Glyceraldehyde (R02568, EC 4.1.2.13). Catalysed by fructose-bisphosphate aldolase, class II: fda.
  D-Fructose 1-phosphate => D-Fructose 1,6-bisphosphate. ATP + D-Fructose 1-phosphate <=> ADP + D-Fructose 1,6-bisphosphate (R13203, EC 2.7.1.56). Catalysed by 1-phosphofructokinase: fruK (CDHC01_1376).
  D-Allose 6-phosphate <=> D-Allulose 6-phosphate (R09030, EC 5.3.1.6). Catalysed by ribose 5-phosphate isomerase B: rpi (CDHC01_1730).

This pathway is Fructose and mannose metabolism - Corynebacterium diphtheriae HC01.
KEGG pathway cdt00051
Class: Metabolism > Carbohydrate metabolism

Modules complete in this genome:
  GDP-Man biosynthesis, Fru-6P => GDP-Man (M01000)
